A KEGG organism pathway
Organism: Rhodococcus sp. DK176
Projected from a reference pathway through KEGG orthologs, so not all of it need apply to this organism.
Only part of this genome's gene assignments is listed here. (part 2 of 2)

[Further reactions]
Phenylacetyl-CoA <=> 2-(1,2-Epoxy-1,2-dihydrophenyl)acetyl-CoA. Phenylacetyl-CoA + Oxygen + NADPH + H+ <=> 2-(1,2-Epoxy-1,2-dihydrophenyl)acetyl-CoA + H2O + NADP+ (R09838, EC 1.14.13.149). Catalysed by ring-1,2-phenylacetyl-CoA epoxidase subunit PaaD: paaD (PSR88_14620).
(2S,3R)-3-Hydroxybutane-1,2,3-tricarboxylate <=> Succinate. (2S,3R)-3-Hydroxybutane-1,2,3-tricarboxylate <=> Pyruvate + Succinate (R00409, EC 4.1.3.30). Catalysed by isocitrate/methylisocitrate lyase: aceA (PSR88_10715).
4-Methyl-2-oxopentanoate + Thiamin diphosphate <=> 3-Methyl-1-hydroxybutyl-ThPP + CO2 (R07601, EC 1.2.4.4). Catalysed by 2-oxoisovalerate dehydrogenase E1 component subunit alpha: pdhA (PSR88_07965), pdhA (PSR88_16905).
3-Methyl-1-hydroxybutyl-ThPP + Enzyme N6-(lipoyl)lysine <=> [Dihydrolipoyllysine-residue (2-methylpropanoyl)transferase] S-(3-methylbutanoyl)dihydrolipoyllysine + Thiamin diphosphate (R07602, EC 1.2.4.4). Catalysed by 2-oxoisovalerate dehydrogenase E1 component subunit alpha: pdhA.
Enzyme N6-(dihydrolipoyl)lysine <=> Enzyme N6-(lipoyl)lysine. Enzyme N6-(dihydrolipoyl)lysine + NAD+ <=> Enzyme N6-(lipoyl)lysine + NADH + H+ (R07618, EC 1.8.1.4). Catalysed by dihydrolipoyl dehydrogenase: lpdA.
1-Deoxy-D-xylulose 5-phosphate <=> 2-C-Methyl-D-erythritol 4-phosphate. 2-C-Methyl-D-erythritol 4-phosphate + NADP+ <=> 1-Deoxy-D-xylulose 5-phosphate + NADPH + H+ (R05688, EC 1.1.1.267). Catalysed by 1-deoxy-D-xylulose-5-phosphate reductoisomerase: dxr (PSR88_33420).
2-C-Methyl-D-erythritol 2,4-cyclodiphosphate <=> 1-Hydroxy-2-methyl-2-butenyl 4-diphosphate. 2-C-Methyl-D-erythritol 2,4-cyclodiphosphate + 2 Reduced ferredoxin <=> 1-Hydroxy-2-methyl-2-butenyl 4-diphosphate + H2O + 2 Oxidized ferredoxin (R08689, EC 1.17.7.1). Catalysed by (E)-4-hydroxy-3-methylbut-2-enyl-diphosphate synthase: ispG (PSR88_33430).
2-C-Methyl-D-erythritol 2,4-cyclodiphosphate <=> 1-Hydroxy-2-methyl-2-butenyl 4-diphosphate. 1-Hydroxy-2-methyl-2-butenyl 4-diphosphate + H2O + Oxidized flavodoxin <=> 2-C-Methyl-D-erythritol 2,4-cyclodiphosphate + Reduced flavodoxin (R10859, EC 1.17.7.3). Catalysed by (E)-4-hydroxy-3-methylbut-2-enyl-diphosphate synthase: ispG.
N-Acetyl-L-glutamate <=> N-Acetyl-L-glutamate 5-phosphate. ATP + N-Acetyl-L-glutamate <=> ADP + N-Acetyl-L-glutamate 5-phosphate (R02649, EC 2.7.2.8). Catalysed by acetylglutamate kinase: argB (PSR88_04845).
N-Acetyl-L-glutamate 5-phosphate <=> N-Acetyl-L-glutamate 5-semialdehyde. N-Acetyl-L-glutamate 5-semialdehyde + Orthophosphate + NADP+ <=> N-Acetyl-L-glutamate 5-phosphate + NADPH + H+ (R03443, EC 1.2.1.38). Catalysed by N-acetyl-gamma-glutamyl-phosphate reductase: argC (PSR88_04855).
Pantetheine 4'-phosphate <=> Dephospho-CoA. ATP + Pantetheine 4'-phosphate <=> Diphosphate + Dephospho-CoA (R03035, EC 2.7.7.3). Catalysed by pantetheine-phosphate adenylyltransferase: coaD (PSR88_33160).
2-Dehydro-3-deoxy-D-arabino-heptonate 7-phosphate <=> 3-Dehydroquinate. 2-Dehydro-3-deoxy-D-arabino-heptonate 7-phosphate <=> 3-Dehydroquinate + Orthophosphate (R03083, EC 4.2.3.4). Catalysed by 3-dehydroquinate synthase: aroB (PSR88_36060).
Acetyl phosphate <=> Acetyl-CoA. Acetyl-CoA + Orthophosphate <=> CoA + Acetyl phosphate (R00230, EC 2.3.1.8). Catalysed by phosphate acetyltransferase: pta (PSR88_11080).
2-Oxo-3-hydroxy-4-phosphobutanoate <=> O-Phospho-4-hydroxy-L-threonine. O-Phospho-4-hydroxy-L-threonine + 2-Oxoglutarate <=> 2-Oxo-3-hydroxy-4-phosphobutanoate + L-Glutamate (R05085, EC 2.6.1.52). Catalysed by phosphoserine aminotransferase: serC.
Orotate + 5-Phospho-alpha-D-ribose 1-diphosphate <=> Orotidine 5'-phosphate. Orotidine 5'-phosphate + Diphosphate <=> Orotate + 5-Phospho-alpha-D-ribose 1-diphosphate (R01870, EC 2.4.2.10). Catalysed by orotate phosphoribosyltransferase: pyrE (PSR88_27990).
Orotidine 5'-phosphate <=> UMP. Orotidine 5'-phosphate <=> UMP + CO2 (R00965, EC 4.1.1.23). Catalysed by orotidine-5'-phosphate decarboxylase: pyrF (PSR88_36115).
Isocitrate <=> Glyoxylate. Isocitrate <=> Succinate + Glyoxylate (R00479, EC 4.1.3.1). Catalysed by isocitrate/methylisocitrate lyase: aceA.
(2S)-Lactyl-2-diphospho-5'-guanosine + 7,8-Didemethyl-8-hydroxy-5-deazariboflavin <=> Coenzyme F420-0. 7,8-Didemethyl-8-hydroxy-5-deazariboflavin + (2S)-Lactyl-2-diphospho-5'-guanosine <=> Coenzyme F420-0 + GMP (R09398, EC 2.7.8.28). Catalysed by LPPG:FO 2-phospho-L-lactate transferase: cofD (PSR88_32110).
7,8-Diaminononanoate <=> Dethiobiotin. ATP + 7,8-Diaminononanoate + CO2 <=> ADP + Orthophosphate + Dethiobiotin (R03182, EC 6.3.3.3). Catalysed by dethiobiotin synthetase: bioD (PSR88_05345).
D-Glucose 1-phosphate <=> ADP-glucose. ATP + D-Glucose 1-phosphate <=> Diphosphate + ADP-glucose (R00948, EC 2.7.7.27). Catalysed by glucose-1-phosphate adenylyltransferase: glgC (PSR88_30320).
1-alpha-D-[(1->4)-alpha-D-Glucosyl](n-1)-alpha-D-glucopyranoside <=> alpha,alpha-Trehalose. 1-alpha-D-[(1->4)-alpha-D-Glucosyl](n-1)-alpha-D-glucopyranoside + H2O <=> alpha,alpha-Trehalose + Maltodextrin (R11256, EC 3.2.1.141). Catalysed by maltooligosyltrehalose trehalohydrolase: treZ (PSR88_05390).
dUTP <=> dUMP. dUTP + H2O <=> dUMP + Diphosphate (R02100, EC 3.6.1.23). Catalysed by dUTP diphosphatase: dut (PSR88_34625).
dUMP <=> dTMP. 5,10-Methylenetetrahydrofolate + dUMP + NADPH + H+ <=> Tetrahydrofolate + dTMP + NADP+ (R06613, EC 2.1.1.148). Catalysed by thymidylate synthase (FAD): thyX (PSR88_34205).
L-2,4-Diaminobutanoate <=> N(gamma)-Acetyldiaminobutyrate. L-2,4-Diaminobutanoate + Acetyl-CoA <=> N(gamma)-Acetyldiaminobutyrate + CoA (R06978, EC 2.3.1.178). Catalysed by L-2,4-diaminobutyric acid acetyltransferase: ectA (PSR88_06610).
4-Fumarylacetoacetate <=> Acetoacetate + Fumarate. Acetoacetate + Fumarate <=> 4-Fumarylacetoacetate + H2O (R01364, EC 3.7.1.2). Catalysed by fumarylacetoacetase: fahA (PSR88_11635).
L-Aspartate <=> beta-Alanine. L-Aspartate <=> beta-Alanine + CO2 (R00489, EC 4.1.1.11). Catalysed by aspartate 1-decarboxylase: panD (PSR88_22415).
Pantothenate <=> D-4'-Phosphopantothenate. ATP + Pantothenate <=> ADP + D-4'-Phosphopantothenate (R03018, EC 2.7.1.33). Catalysed by type I pantothenate kinase: coaA (PSR88_29720).
GTP <=> (8S)-3',8-Cyclo-7,8-dihydroguanosine 5'-triphosphate. GTP + S-Adenosyl-L-methionine + Reduced acceptor <=> (8S)-3',8-Cyclo-7,8-dihydroguanosine 5'-triphosphate + 5'-Deoxyadenosine + L-Methionine + Acceptor (R09394, EC 4.1.99.22). Catalysed by GTP 3',8-cyclase: moaA (PSR88_32700).
Sarcosine <=> Glycine. Sarcosine + H2O + Oxygen <=> Glycine + Formaldehyde + Hydrogen peroxide (R00610, EC 1.5.3.1). Catalysed by sarcosine oxidase: solA (PSR88_16810).
8-Amino-7-(carboxyamino)nonanoate <=> Dethiobiotin. 8-Amino-7-(carboxyamino)nonanoate + ATP <=> Dethiobiotin + ADP + Orthophosphate (R12934, EC 6.3.3.3). Catalysed by dethiobiotin synthetase: bioD.
dTDP-glucose <=> dTDP-4-oxo-6-deoxy-D-glucose. dTDP-glucose <=> dTDP-4-oxo-6-deoxy-D-glucose + H2O (R06513, EC 4.2.1.46). Catalysed by dTDP-glucose 4,6-dehydratase: rfbB (PSR88_20820).
L-Glutamate + L-Cysteine <=> gamma-L-Glutamyl-L-cysteine. ATP + L-Glutamate + L-Cysteine <=> ADP + Orthophosphate + gamma-L-Glutamyl-L-cysteine (R00894, EC 6.3.2.2). Catalysed by glutamate---cysteine ligase: egtA (PSR88_28930).
gamma-L-Glutamyl-L-cysteine + Hercynine <=> gamma-L-Glutamyl-S-(hercyn-2-yl)-L-cysteine S-oxide. Hercynine + gamma-L-Glutamyl-L-cysteine + Oxygen <=> gamma-L-Glutamyl-S-(hercyn-2-yl)-L-cysteine S-oxide + H2O (R11013, EC 1.14.99.50). Catalysed by gamma-glutamyl hercynylcysteine S-oxide synthase: egtB (PSR88_28935).
Rhamnosyl-N-acetyl-glucosaminyl-decaprenyl diphosphate + UDP-alpha-D-galactofuranose <=> Glycolipid 3. UDP-alpha-D-galactofuranose + Rhamnosyl-N-acetyl-glucosaminyl-decaprenyl diphosphate <=> UDP + Glycolipid 3 (R12078, EC 2.4.1.287). Catalysed by rhamnopyranosyl-N-acetylglucosaminyl-diphospho-decaprenol beta-1,3/1,4-galactofuranosyltransferase: PSR88_20895.
Glycolipid 3 <=> Glycolipid 4. UDP-alpha-D-galactofuranose + Glycolipid 3 <=> UDP + Glycolipid 4 (R12079, EC 2.4.1.287). Catalysed by rhamnopyranosyl-N-acetylglucosaminyl-diphospho-decaprenol beta-1,3/1,4-galactofuranosyltransferase: PSR88_20895.
Xanthosine 5'-phosphate <=> GMP. ATP + Xanthosine 5'-phosphate + Ammonia <=> AMP + Diphosphate + GMP (R01230, EC 6.3.5.2). Catalysed by GMP synthase (glutamine-hydrolysing): guaA (PSR88_31465).
Xanthosine 5'-phosphate <=> GMP. ATP + Xanthosine 5'-phosphate + L-Glutamine + H2O <=> AMP + Diphosphate + GMP + L-Glutamate (R01231, EC 6.3.5.2). Catalysed by GMP synthase (glutamine-hydrolysing): guaA.
L-Glutamate <=> L-Glutamyl 5-phosphate. ATP + L-Glutamate <=> ADP + L-Glutamyl 5-phosphate (R00239, EC 2.7.2.11). Catalysed by glutamate 5-kinase: proB (PSR88_06635).
Sulfate <=> Adenylyl sulfate. ATP + Sulfate <=> Diphosphate + Adenylyl sulfate (R00529, EC 2.7.7.4). Catalysed by bifunctional enzyme CysN/CysC: cysC (PSR88_06415), cysC (PSR88_07670); sulfate adenylyltransferase subunit 2: cysD (PSR88_06350), cysD (PSR88_06410), cysD (PSR88_07675).
Adenylyl sulfate <=> 3'-Phosphoadenylyl sulfate. ATP + Adenylyl sulfate <=> ADP + 3'-Phosphoadenylyl sulfate (R00509, EC 2.7.1.25). Catalysed by bifunctional enzyme CysN/CysC: cysC.
4-Aminobutanoate <=> Succinate semialdehyde. 4-Aminobutanoate + 2-Oxoglutarate <=> Succinate semialdehyde + L-Glutamate (R01648, EC 2.6.1.19). Catalysed by 4-aminobutyrate aminotransferase / (S)-3-amino-2-methylpropionate transaminase / 5-aminovalerate transaminase: gabT.
Nitrite <=> Ammonia. Ammonia + 3 NADP+ + 2 H2O <=> Nitrite + 3 NADPH + 3 H+ (R00789, EC 1.7.1.4). Catalysed by nitrite reductase [NAD(P)H] large subunit: nirB.
Starch <=> D-Glucose 1-phosphate. Starch + Orthophosphate <=> Amylose + D-Glucose 1-phosphate (R02111, EC 2.4.1.1). Catalysed by 4-alpha-glucanotransferase: malQ (PSR88_24560).
D-Glucose 1-phosphate <=> D-Glucose 6-phosphate (R08639, EC 5.4.2.2). Catalysed by phosphoglucomutase: pgm.
Ubiquinone + NADH + H+ => Ubiquinol + NAD+. Ubiquinone + NADH + H+ + 4 H+ <=> Ubiquinol + NAD+ + 4 H+ (R11945, EC 7.1.1.2). Catalysed by NADH-quinone oxidoreductase subunit D: nuoD (PSR88_30005); NADH-quinone oxidoreductase subunit F: nuoF (PSR88_30015); NADH-quinone oxidoreductase subunit H: nuoH (PSR88_30025); NADH-quinone oxidoreductase subunit I: nuoI (PSR88_30030); NADH-quinone oxidoreductase subunit L: nuoL (PSR88_30045); NADH-quinone oxidoreductase subunit N: nuoN (PSR88_30055).
D-Ribose 5-phosphate + D-Glyceraldehyde 3-phosphate + L-Glutamine <=> Pyridoxal phosphate. D-Ribose 5-phosphate + D-Glyceraldehyde 3-phosphate + L-Glutamine <=> Pyridoxal phosphate + L-Glutamate + 3 H2O + Orthophosphate (R10089, EC 4.3.3.6). Catalysed by pyridoxal 5'-phosphate synthase pdxS subunit: pdxS (PSR88_18185), pdxS (PSR88_34910); pyridoxal 5'-phosphate synthase pdxT subunit: pdxT (PSR88_34930).
2-Oxoadipate <=> Glutaryl-CoA. 2-Oxoadipate + CoA + NAD+ <=> Glutaryl-CoA + CO2 + NADH + H+ (R01933, EC 1.2.1.-). Catalysed by dihydrolipoyl dehydrogenase: lpdA.
CoA <=> Acyl-carrier protein. CoA + Apo-[acyl-carrier protein] <=> Adenosine 3',5'-bisphosphate + Acyl-carrier protein (R01625, EC 2.7.8.7). Catalysed by enterobactin synthetase component D / holo-[acyl-carrier protein] synthase: npt (PSR88_33735).
Acetoacetyl-CoA <=> Acetoacetate. Succinyl-CoA + Acetoacetate <=> Succinate + Acetoacetyl-CoA (R00410, EC 2.8.3.5). Catalysed by 3-oxoacid CoA-transferase subunit B: PSR88_19770.
3-Oxopropanoate <=> beta-Alanine. beta-Alanine + 2-Oxoglutarate <=> 3-Oxopropanoate + L-Glutamate (R00908, EC 2.6.1.19). Catalysed by 4-aminobutyrate aminotransferase / (S)-3-amino-2-methylpropionate transaminase / 5-aminovalerate transaminase: gabT.
Propanoyl-CoA <=> Propanoyl phosphate. Propanoyl-CoA + Orthophosphate <=> Propanoyl phosphate + CoA (R00921, EC 2.3.1.8). Catalysed by phosphate acetyltransferase: pta.
L-Glutamate <=> L-Glutamine. L-Glutamine + H2O <=> L-Glutamate + Ammonia (R00256, EC 6.3.5.5). Catalysed by carbamoyl-phosphate synthase large subunit: carB; carbamoyl-phosphate synthase small subunit: carA.
Hydroxypyruvate <=> 2-Hydroxy-3-oxopropanoate (R01394, EC 5.3.1.22). Catalysed by hydroxypyruvate isomerase: PSR88_12975.
Acetaldehyde <=> Acetate. Acetaldehyde + NADP+ + H2O <=> Acetate + NADPH + H+ (R00711, EC 1.2.1.-). Catalysed by aldehyde dehydrogenase: adh (PSR88_30860).
Pyruvate <=> Acetyl-CoA. Pyruvate + CoA + NAD+ <=> Acetyl-CoA + CO2 + NADH + H+ (R00209, EC 1.2.1.104). Catalysed by dihydrolipoyl dehydrogenase: lpdA.
Sulfoacetaldehyde <=> Acetyl phosphate. Sulfoacetaldehyde + Orthophosphate <=> Acetyl phosphate + Sulfite (R05651, EC 2.3.3.15). Catalysed by sulfoacetaldehyde acetyltransferase: xsc (PSR88_18160), xsc (PSR88_38575).
Phosphoenolpyruvate <=> Pyruvate. Nucleoside triphosphate + Pyruvate <=> NDP + Phosphoenolpyruvate (R02320, EC 2.7.1.40). Catalysed by pyruvate kinase: pyk.
Enolpyruvoyl-2-diphospho-5'-guanosine <=> Dehydro coenzyme F420-0. Enolpyruvoyl-2-diphospho-5'-guanosine + 7,8-Didemethyl-8-hydroxy-5-deazariboflavin <=> GMP + Dehydro coenzyme F420-0 (R12648, EC 2.7.8.28). Catalysed by LPPG:FO 2-phospho-L-lactate transferase: cofD.
2-Oxoglutarate <=> Succinyl-CoA. 2-Oxoglutarate + CoA + NAD+ <=> Succinyl-CoA + CO2 + NADH + H+ (R08549, EC 1.2.1.105). Catalysed by dihydrolipoyl dehydrogenase: lpdA; multifunctional 2-oxoglutarate metabolism enzyme: PSR88_30505.
(S)-3-Hydroxyisobutyrate <=> (S)-Methylmalonate semialdehyde. (S)-3-Hydroxyisobutyrate + NAD+ <=> (S)-Methylmalonate semialdehyde + NADH + H+ (R05066, EC 1.1.1.31). Catalysed by 3-hydroxyisobutyrate dehydrogenase: mmsB (PSR88_07775), mmsB (PSR88_35790).
(S)-Methylmalonate semialdehyde <=> L-3-Aminoisobutanoate. L-3-Aminoisobutanoate + 2-Oxoglutarate <=> (S)-Methylmalonate semialdehyde + L-Glutamate (R04188, EC 2.6.1.22). Catalysed by 4-aminobutyrate aminotransferase / (S)-3-amino-2-methylpropionate transaminase / 5-aminovalerate transaminase: gabT.
L-Phenylalanine <=> 2-Phenylacetamide. L-Phenylalanine + Oxygen <=> 2-Phenylacetamide + CO2 (R00698, EC 1.11.1.21). Catalysed by catalase-peroxidase: katG (PSR88_26775).
4-Coumaryl alcohol <=> p-Hydroxyphenyl lignin (R04007, EC 1.11.1.21). Catalysed by catalase-peroxidase: katG.
Coniferyl alcohol <=> Guaiacyl lignin (R02596, EC 1.11.1.21). Catalysed by catalase-peroxidase: katG.
Sinapyl alcohol <=> Syringyl lignin (R03919, EC 1.11.1.21). Catalysed by catalase-peroxidase: katG.
Itaconate <=> Itaconyl-CoA. ATP + Itaconate + CoA <=> ADP + Orthophosphate + Itaconyl-CoA (R02404, EC 6.2.1.5). Catalysed by succinyl-CoA synthetase alpha subunit: sucD; succinyl-CoA synthetase beta subunit: sucC.
2-Deoxy-5-keto-D-gluconic acid 6-phosphate <=> 2-Deoxy-5-keto-D-gluconic acid. 2-Deoxy-5-keto-D-gluconic acid + ATP <=> 2-Deoxy-5-keto-D-gluconic acid 6-phosphate + ADP (R05661, EC 2.7.1.92). Catalysed by 5-dehydro-2-deoxygluconokinase: iolC (PSR88_06835).
GDP <=> GTP. GTP + Pyruvate <=> GDP + Phosphoenolpyruvate (R00430, EC 2.7.1.40). Catalysed by pyruvate kinase: pyk.
Guanine <=> GMP. GMP + Diphosphate <=> Guanine + 5-Phospho-alpha-D-ribose 1-diphosphate (R01229, EC 2.4.2.8). Catalysed by hypoxanthine phosphoribosyltransferase: hpt (PSR88_22355).
Xanthine <=> Xanthosine 5'-phosphate. Xanthosine 5'-phosphate + Diphosphate <=> Xanthine + 5-Phospho-alpha-D-ribose 1-diphosphate (R02142, EC 2.4.2.8). Catalysed by hypoxanthine phosphoribosyltransferase: hpt.
Tetrahydrofolate <=> 10-Formyltetrahydrofolate. 10-Formyltetrahydrofolate + H2O <=> Formate + Tetrahydrofolate (R00944, EC 3.5.1.10). Catalysed by formyltetrahydrofolate deformylase: purU (PSR88_09170), purU (PSR88_10585).
dATP <=> dADP. dATP + Pyruvate <=> dADP + Phosphoenolpyruvate (R01138, EC 2.7.1.40). Catalysed by pyruvate kinase: pyk.
Dimethyl sulfone <=> Methanesulfonic acid. Dimethyl sulfone + 2 Reduced FMN + 2 Oxygen <=> Methanesulfonic acid + Formaldehyde + 2 FMN + 2 H2O (R10203, EC 1.14.14.35). Catalysed by dimethylsulfone monooxygenase: sfnG (PSR88_12195).
Methanethiol <=> Dimethyl sulfide. S-Adenosyl-L-methionine + Methanethiol <=> S-Adenosyl-L-homocysteine + Dimethyl sulfide (R11546, EC 2.1.1.334). Catalysed by methanethiol S-methyltransferase: mddA (PSR88_08350).
IMP <=> Hypoxanthine. IMP + Diphosphate <=> Hypoxanthine + 5-Phospho-alpha-D-ribose 1-diphosphate (R01132, EC 2.4.2.8). Catalysed by hypoxanthine phosphoribosyltransferase: hpt.
3-Methyl-2-oxobutanoic acid <=> [Dihydrolipoyllysine-residue (2-methylpropanoyl)transferase] S-(2-methylpropanoyl)dihydrolipoyllysine. 3-Methyl-2-oxobutanoic acid + Enzyme N6-(lipoyl)lysine <=> [Dihydrolipoyllysine-residue (2-methylpropanoyl)transferase] S-(2-methylpropanoyl)dihydrolipoyllysine + CO2 (R01701, EC 1.2.4.4). Catalysed by 2-oxoisovalerate dehydrogenase E1 component subunit alpha: pdhA.
2-Oxobutanoate <=> 2-(alpha-Hydroxypropyl)thiamine diphosphate. 2-Oxobutanoate + Thiamin diphosphate <=> 2-(alpha-Hydroxypropyl)thiamine diphosphate + CO2 (R10996, EC 1.2.4.4). Catalysed by 2-oxoisovalerate dehydrogenase E1 component subunit alpha: pdhA.
2-(alpha-Hydroxypropyl)thiamine diphosphate <=> Enzyme N6-(S-propyldihydrolipoyl)lysine. 2-(alpha-Hydroxypropyl)thiamine diphosphate + Enzyme N6-(lipoyl)lysine <=> Enzyme N6-(S-propyldihydrolipoyl)lysine + Thiamin diphosphate (R10997, EC 1.2.4.4). Catalysed by 2-oxoisovalerate dehydrogenase E1 component subunit alpha: pdhA.
(S)-3-Methyl-2-oxopentanoic acid <=> [Dihydrolipoyllysine-residue (2-methylpropanoyl)transferase] S-(2-methylbutanoyl)dihydrolipoyllysine. (S)-3-Methyl-2-oxopentanoic acid + Enzyme N6-(lipoyl)lysine <=> [Dihydrolipoyllysine-residue (2-methylpropanoyl)transferase] S-(2-methylbutanoyl)dihydrolipoyllysine + CO2 (R04225, EC 1.2.4.4). Catalysed by 2-oxoisovalerate dehydrogenase E1 component subunit alpha: pdhA.
D-Fructose 1-phosphate <=> D-Fructose 1,6-bisphosphate. ATP + D-Fructose 1-phosphate <=> ADP + D-Fructose 1,6-bisphosphate (R13203, EC 2.7.1.56). Catalysed by 1-phosphofructokinase: pfkB (PSR88_34390).
beta-D-Glucose <=> beta-D-Glucose 6-phosphate. Polyphosphate + beta-D-Glucose <=> Polyphosphate + beta-D-Glucose 6-phosphate (R02187, EC 2.7.1.63). Catalysed by polyphosphate glucokinase: ppgK.
dCTP <=> dUTP. dCTP + H2O <=> dUTP + Ammonia (R02325, EC 3.5.4.13). Catalysed by dCTP deaminase: dcd (PSR88_27140).
Uroporphyrinogen I <=> Coproporphyrinogen I. Uroporphyrinogen I <=> Coproporphyrinogen I + 4 CO2 (R04972, EC 4.1.1.37). Catalysed by uroporphyrinogen decarboxylase: hemE.
alpha-D-Ribose 1-phosphate <=> D-Ribose 5-phosphate (R01057, EC 5.4.2.2). Catalysed by phosphoglucomutase: pgm.
UMP <=> Uracil. UMP + Diphosphate <=> Uracil + 5-Phospho-alpha-D-ribose 1-diphosphate (R00966, EC 2.4.2.9). Catalysed by pyrimidine operon attenuation protein / uracil phosphoribosyltransferase: pyrR (PSR88_36085).
1-Phosphatidyl-D-myo-inositol <=> Inositol 1-phosphate. 1-Phosphatidyl-D-myo-inositol + H2O <=> Inositol 1-phosphate + 1,2-Diacyl-sn-glycerol (R03332, EC 3.1.4.3). Catalysed by phospholipase C: PSR88_12465.
myo-Inositol <=> 2,4,6/3,5-Pentahydroxycyclohexanone. myo-Inositol + NAD+ <=> 2,4,6/3,5-Pentahydroxycyclohexanone + NADH + H+ (R01183, EC 1.1.1.18). Catalysed by myo-inositol 2-dehydrogenase / D-chiro-inositol 1-dehydrogenase: PSR88_26740.
Toluate <=> cis-1,2-Dihydroxy-4-methylcyclohexa-3,5-diene-1-carboxylate. Toluate + Oxygen + NADPH + H+ <=> cis-1,2-Dihydroxy-4-methylcyclohexa-3,5-diene-1-carboxylate + NADP+ (R05291, EC 1.14.12.-). Catalysed by benzoate/toluate 1,2-dioxygenase subunit beta: benB.
(Indol-3-yl)acetamide <=> 3-Indoleacetonitrile. (Indol-3-yl)acetamide <=> 3-Indoleacetonitrile + H2O (R04020, EC 4.2.1.84). Catalysed by nitrile hydratase subunit alpha: nthA (PSR88_01735); nitrile hydratase subunit beta: nthB (PSR88_01740).
3-Hydroxyanthranilate <=> Cinnavalininate. 2 3-Hydroxyanthranilate + 4 Oxygen <=> Cinnavalininate + 2 Superoxide + 2 Hydrogen peroxide + 2 H+ (R02670, EC 1.11.1.21). Catalysed by catalase-peroxidase: katG.
Nicotinate D-ribonucleotide <=> Deamino-NAD+. Deamino-NAD+ + H2O <=> AMP + Nicotinate D-ribonucleotide (R03004, EC 3.6.1.22). Catalysed by NAD+ diphosphatase: nudC (PSR88_32450), nudC (PSR88_33930).
dGDP <=> dGTP. dGTP + Pyruvate <=> dGDP + Phosphoenolpyruvate (R01858, EC 2.7.1.40). Catalysed by pyruvate kinase: pyk.
Links Enzyme N6-(lipoyl)lysine + 4-Methyl-2-oxopentanoate and [Dihydrolipoyllysine-residue (2-methylpropanoyl)transferase] S-(3-methylbutanoyl)dihydrolipoyllysine. 4-Methyl-2-oxopentanoate + Enzyme N6-(lipoyl)lysine <=> [Dihydrolipoyllysine-residue (2-methylpropanoyl)transferase] S-(3-methylbutanoyl)dihydrolipoyllysine + CO2 (R01702, EC 1.2.4.4). Catalysed by 2-oxoisovalerate dehydrogenase E1 component subunit alpha: pdhA.
(1R,6S)-1,6-Dihydroxycyclohexa-2,4-diene-1-carboxylate <=> Benzoate. Benzoate + NADPH + H+ + Oxygen <=> (1R,6S)-1,6-Dihydroxycyclohexa-2,4-diene-1-carboxylate + NADP+ (R05622, EC 1.14.12.10). Catalysed by benzoate/toluate 1,2-dioxygenase subunit beta: benB.
L-Citrulline <=> L-Arginine. L-Arginine + H2O <=> L-Citrulline + Ammonia (R00552, EC 3.5.3.6). Catalysed by arginine deiminase: arcA (PSR88_28690).
Thiamine <=> 5-(2-Hydroxyethyl)-4-methylthiazole + 4-Amino-5-hydroxymethyl-2-methylpyrimidine. Thiamine + H2O <=> 4-Amino-5-hydroxymethyl-2-methylpyrimidine + 5-(2-Hydroxyethyl)-4-methylthiazole + H+ (R02133, EC 3.5.99.2). Catalysed by thiaminase (transcriptional activator TenA): PSR88_08080.
4-Amino-5-aminomethyl-2-methylpyrimidine <=> 4-Amino-5-hydroxymethyl-2-methylpyrimidine. 4-Amino-5-aminomethyl-2-methylpyrimidine + H2O <=> 4-Amino-5-hydroxymethyl-2-methylpyrimidine + Ammonia (R09993, EC 3.5.99.2). Catalysed by thiaminase (transcriptional activator TenA): PSR88_08080.
7,8-Diaminononanoate <=> 8-Amino-7-(carboxyamino)nonanoate. 7,8-Diaminononanoate + CO2 <=> 8-Amino-7-(carboxyamino)nonanoate (R12933, EC 6.3.3.3). Catalysed by dethiobiotin synthetase: bioD.
Urea-1-carboxylate <=> CO2. Urea-1-carboxylate + H2O <=> 2 CO2 + 2 Ammonia (R00005, EC 3.5.1.54). Catalysed by allophanate hydrolase: atzF (PSR88_10785).
Maltose <=> D-Glucose. Amylose + n D-Glucose <=> n Maltose (R05196, EC 2.4.1.25). Catalysed by 4-alpha-glucanotransferase: malQ.
Reduced FMN <=> Dimethylbenzimidazole. Reduced FMN + Oxygen <=> Dimethylbenzimidazole + D-Erythrose 4-phosphate + H2O (R09083, EC 1.13.11.79). Catalysed by 5,6-dimethylbenzimidazole synthase: bluB (PSR88_32675).
sn-Glycerol 3-phosphate <=> Glycerol. ATP + Glycerol <=> ADP + sn-Glycerol 3-phosphate (R00847, EC 2.7.1.30). Catalysed by glycerol kinase: glpK (PSR88_31855).
Cys-Gly <=> Glycine + L-Cysteine. Cys-Gly + H2O <=> L-Cysteine + Glycine (R00899, EC 3.4.11.2). Catalysed by aminopeptidase N: pepN (PSR88_06995), pepN (PSR88_09780).
R-S-Cysteinylglycine <=> S-Substituted L-cysteine. R-S-Cysteinylglycine + H2O <=> S-Substituted L-cysteine + Glycine (R04951, EC 3.4.11.2). Catalysed by aminopeptidase N: pepN.
Formamide <=> Ammonia. Formamide + H2O <=> Formate + Ammonia (R00524, EC 3.5.1.49). Catalysed by formamidase: fmdA (PSR88_10725).
L-Asparagine <=> L-Aspartate. ATP + L-Aspartate + L-Glutamine + H2O <=> AMP + Diphosphate + L-Asparagine + L-Glutamate (R00578, EC 6.3.5.4). Catalysed by asparagine synthase (glutamine-hydrolysing): asnB (PSR88_05770), asnB (PSR88_25460).
Butanal <=> Butanoyl-CoA. Butanal + CoA + NAD+ <=> Butanoyl-CoA + NADH + H+ (R01172, EC 1.2.1.10). Catalysed by acetaldehyde dehydrogenase: PSR88_19635.
Nicotinamide D-ribonucleotide <=> NAD+. NAD+ + H2O <=> AMP + Nicotinamide D-ribonucleotide (R00103, EC 3.6.1.22). Catalysed by NAD+ diphosphatase: nudC.
Nicotinamide D-ribonucleotide <=> NAD+. ATP + Nicotinamide D-ribonucleotide <=> Diphosphate + NAD+ (R00137, EC 2.7.7.18). Catalysed by nicotinate-nucleotide adenylyltransferase: nadD.
L-Rhamnose <=> L-Rhamnulose (R02437, EC 5.3.1.14). Catalysed by L-rhamnose isomerase / sugar isomerase: rhaI (PSR88_20780).
Pantetheine <=> Pantetheine 4'-phosphate. ATP + Pantetheine <=> ADP + Pantetheine 4'-phosphate (R02971, EC 2.7.1.33). Catalysed by type I pantothenate kinase: coaA.
3-Carboxy-cis,cis-muconate <=> 3,4-Dihydroxybenzoate. 3,4-Dihydroxybenzoate + Oxygen <=> 3-Carboxy-cis,cis-muconate (R01631, EC 1.13.11.3). Catalysed by protocatechuate 3,4-dioxygenase, beta subunit: pcaH (PSR88_06760).
2-Carboxy-2,5-dihydro-5-oxofuran-2-acetate <=> 2-Oxo-2,3-dihydrofuran-5-acetate. 2-Carboxy-2,5-dihydro-5-oxofuran-2-acetate <=> 2-Oxo-2,3-dihydrofuran-5-acetate + CO2 (R03470, EC 4.1.1.44). Catalysed by 3-oxoadipate enol-lactonase / 4-carboxymuconolactone decarboxylase: pcaD.
Carbamate <=> Carbamoyl phosphate. ATP + Carbamate <=> ADP + Carbamoyl phosphate (R01395, EC 6.3.5.5). Catalysed by carbamoyl-phosphate synthase large subunit: carB; carbamoyl-phosphate synthase small subunit: carA.
Glutaminyl-tRNA <=> L-Glutamyl-tRNA(Gln). Glutaminyl-tRNA + L-Glutamate + Orthophosphate + ADP <=> L-Glutamyl-tRNA(Gln) + L-Glutamine + ATP + H2O (R03905, EC 6.3.5.7). Catalysed by aspartyl-tRNA(Asn)/glutamyl-tRNA(Gln) amidotransferase subunit B: gatB (PSR88_32965).
2-Hydroxyglutarate <=> 2-Hydroxyglutaryl-CoA. Acetyl-CoA + 2-Hydroxyglutarate <=> Acetate + 2-Hydroxyglutaryl-CoA (R04000, EC 2.8.3.12). Catalysed by glutaconate CoA-transferase, subunit A: PSR88_22075.
O-1-Alk-1-enyl-2-acyl-sn-glycero-3-phosphoethanolamine <=> 1-Alkenyl-2-acylglycerol. O-1-Alk-1-enyl-2-acyl-sn-glycero-3-phosphoethanolamine + H2O <=> 1-Alkenyl-2-acylglycerol + Ethanolamine phosphate (R07381, EC 3.1.4.3). Catalysed by phospholipase C: PSR88_12465.
Selenohomocysteine <=> L-Selenomethionine. Selenohomocysteine + 5-Methyltetrahydropteroyltri-L-glutamate <=> L-Selenomethionine + Tetrahydropteroyltri-L-glutamate (R09365, EC 2.1.1.14). Catalysed by 5-methyltetrahydropteroyltriglutamate--homocysteine methyltransferase: metE.
2-Fluorobenzoate <=> 2-Fluorocyclohexadiene-cis,cis-1,2-diol-1-carboxylate. 2-Fluorobenzoate + NADH + H+ + Oxygen <=> 2-Fluorocyclohexadiene-cis,cis-1,2-diol-1-carboxylate + NAD+ (R08100, EC 1.14.12.10). Catalysed by benzoate/toluate 1,2-dioxygenase subunit beta: benB.
3-Fluorobenzoate <=> 5-Fluorocyclohexadiene-cis,cis-1,2-diol-1-carboxylate. 3-Fluorobenzoate + NADH + H+ + Oxygen <=> 5-Fluorocyclohexadiene-cis,cis-1,2-diol-1-carboxylate + NAD+ (R08109, EC 1.14.12.10). Catalysed by benzoate/toluate 1,2-dioxygenase subunit beta: benB.
4-Fluorocatechol <=> 3-Fluoro-cis,cis-muconate. 4-Fluorocatechol + Oxygen <=> 3-Fluoro-cis,cis-muconate (R08115, EC 1.13.11.1). Catalysed by catechol 1,2-dioxygenase: catA.
4-Fluorobenzoate <=> 4-Fluorocyclohexadiene-cis,cis-1,2-diol-1-carboxylate. 4-Fluorobenzoate + NADH + H+ + Oxygen <=> 4-Fluorocyclohexadiene-cis,cis-1,2-diol-1-carboxylate + NAD+ (R08110, EC 1.14.12.10). Catalysed by benzoate/toluate 1,2-dioxygenase subunit beta: benB.
1D-chiro-Inositol <=> 1-Keto-D-chiro-inositol. 1D-chiro-Inositol + NAD+ <=> 1-Keto-D-chiro-inositol + NADH + H+ (R09951, EC 1.1.1.369). Catalysed by myo-inositol 2-dehydrogenase / D-chiro-inositol 1-dehydrogenase: PSR88_26740.
(S)-2-Aminobutanoate <=> gamma-L-Glutamyl-L-2-aminobutyrate. ATP + L-Glutamate + (S)-2-Aminobutanoate <=> ADP + Orthophosphate + gamma-L-Glutamyl-L-2-aminobutyrate (R10993, EC 6.3.2.2). Catalysed by glutamate---cysteine ligase: egtA.

[Other genes on the map]
atpA (PSR88_07450): F-type H+/Na+-transporting ATPase subunit alpha [K02111; EC 7.1.2.2, 7.2.2.1]
atpD (PSR88_07440): F-type H+/Na+-transporting ATPase subunit beta [K02112; EC 7.1.2.2, 7.2.2.1]
PSR88_07125: fatty acid desaturase family protein [K22769; EC 1.14.19.-]
PSR88_17025: fatty acid desaturase family protein [K22769; EC 1.14.19.-]

Name of this pathway: Metabolic pathways - Rhodococcus sp. DK176
KEGG pathway rhde01100

[Modules complete in this genome]
Serine biosynthesis, glycerate-3P => serine (M00020)
Histidine biosynthesis, PRPP => histidine (M00026)
De novo purine biosynthesis, PRPP + glutamine => IMP (M00048)
Formaldehyde assimilation, ribulose monophosphate pathway (M00345)
NADH:quinone oxidoreductase, prokaryotes (M00144)
Citrate cycle, second carbon oxidation, 2-oxoglutarate => oxaloacetate (M00011)
Glyoxylate cycle (M00012)
Lysine biosynthesis, succinyl-DAP pathway, aspartate => lysine (M00016)
Purine degradation, xanthine => urea (M00546)
UDP-Glc biosynthesis, Glc => UDP-Glc (M00549)
Dissimilatory nitrate reduction, nitrate => ammonia (M00530)
Benzoate degradation, benzoate => catechol / methylbenzoate => methylcatechol (M00551)
Isoleucine biosynthesis, threonine => 2-oxobutanoate => isoleucine (M00570)
F-type ATPase, prokaryotes and chloroplasts (M00157)
Phosphate acetyltransferase-acetate kinase pathway, acetyl-CoA => acetate (M00579)
Glycogen biosynthesis, glucose-1P => glycogen/starch (M00854)
UDP-GlcNAc biosynthesis, prokaryotes, Fru-6P => UDP-GlcNAc (M00909)
Pyridoxal phosphate biosynthesis, R5P + glyceraldehyde-3P + glutamine => pyridoxal-P (M00916)
UDP-MurNAc biosynthesis, Fru-6P => UDP-MurNAc (M00995)
Ornithine-ammonia cycle (M00978)
